CH (cumbof/muODE): ATP biosynthesis
Organism: an organism or community that the file does not name
3 reactions and 4 genes.

reaction | equation | compartment | EC | gene rule | PMID
rxn00062_c0: ATP phosphohydrolase (protein-secreting) | H2O + ATP => Phosphate + H+ + ADP | cytosol | 7.1.2.2 | CP036523_1_2172 or CP036523_1_563 or CP036523_1_1887 or CP036523_1_1918 | -
rxn08173_c0: F(1)-ATPase | Phosphate [cytosol] + ADP [cytosol] + 4 H+ [extracellular space] => H2O [cytosol] + 3 H+ [cytosol] + ATP [cytosol] | several | 7.1.2.2 | CP036523_1_2172 or CP036523_1_563 | -
rxn13766_c0: ATP synthase (three protons for one ATP) | H2O [cytosol] + 2 H+ [cytosol] + ATP [cytosol] => Phosphate [cytosol] + ADP [cytosol] + 3 H+ [extracellular space] | several | 7.1.2.2 | CP036523_1_2172 or CP036523_1_563 | -

Genes: CP036523_1_2172, CP036523_1_563, CP036523_1_1887, CP036523_1_1918